SRR9205896.asm1 (Gibbons-Lab/2021_microbiome_course_data): Redox Metabolism
Organism: an organism or community that the file does not name
7 reactions and 7 genes.
The model file names no subsystems; reactions are grouped by the subsystem or pathway that their identifiers have in BiGG, VMH, KEGG or MetaCyc, so a group may be only a fragment of its pathway.

reaction | equation | compartment | EC | gene rule | PMID
Aldehyde dehydrogenase  formaldehyde  NAD | Formaldehyde + H2O + Nicotinamide adenine dinucleotide -> Formate + 2 H+ + Nicotinamide adenine dinucleotide - reduced | cytosol | 1.2.1.46 | k141_103_116 or k141_92_4 | -
CYTBD2 | 2 H+ [cytosol] + Menaquinol 8 [cytosol] + 0.5 O2 [cytosol] -> H2O [cytosol] + 2 H+ [extracellular space] + Menaquinone 8 [cytosol] | several | - | k141_2_63 | -
MYCTR | 2 Mycothiol (reduced) + Nicotinamide adenine dinucleotide phosphate <-> H+ + Mycothiol (oxidized - dimer) + Nicotinamide adenine dinucleotide phosphate - reduced | cytosol | - | k141_134_31 | -
MYCTR2 | Oxidized glutathione + 2 Mycothiol (reduced) -> 2 Reduced glutathione + Mycothiol (oxidized - dimer) | cytosol | - | k141_134_31 | -
Nitronate Monooxygenase | Ethanolamine + Reduced FMN + O2 -> Acetaldehyde + FMN C17H19N4O9P + Nitrite + 6 H+ | cytosol | - | k141_106_5 or k141_134_44 | -
CMCBTFL | Carboxymycobactin T (R=8 carbon, final carbon is carboxyl group) [cytosol] + Iron (Fe3+) [extracellular space] -> Iron(III) chelated carboxymycobactin T (R=8 carbon, final carbon is carboxyl group) [cytosol] | several | - | k141_43_23 | -
CMCBTFU | Iron(III) chelated carboxymycobactin T (R=8 carbon, final carbon is carboxyl group) -> Carboxymycobactin T (R=8 carbon, final carbon is carboxyl group) + Iron (Fe3+) + H+ | cytosol | - | k141_43_23 | -

Genes: k141_103_116, k141_92_4, k141_43_23, k141_2_63, k141_134_31, k141_106_5, k141_134_44